Pathway: Amino sugar and nucleotide sugar metabolism - Synechococcus sp. LTW-R
KEGG pathway sylt00520
Organism: Synechococcus sp. LTW-R (Prokaryotes > Bacteria > Cyanobacteriota > Synechococcus)
Derived from the reference map by orthology, which does not show that the pathway is active here.
Only part of this genome's gene assignments is listed here.
Class: Metabolism > Glycan biosynthesis and metabolism

UDP-GlcNAc biosynthesis, prokaryotes, Fru-6P => UDP-GlcNAc (module M00909, complete in this genome)
(1) D-Fructose 6-phosphate => D-Glucosamine 6-phosphate. Reaction R00768.
(2) D-Glucosamine 6-phosphate <=> alpha-D-Glucosamine 1-phosphate. Reaction R02060.
(3) alpha-D-Glucosamine 1-phosphate => N-Acetyl-alpha-D-glucosamine 1-phosphate. Acetyl-CoA + alpha-D-Glucosamine 1-phosphate <=> CoA + N-Acetyl-alpha-D-glucosamine 1-phosphate (R05332, EC 2.3.1.157). Catalysed by bifunctional UDP-N-acetylglucosamine pyrophosphorylase / glucosamine-1-phosphate N-acetyltransferase: glmU (H0O22_02800).
(4) N-Acetyl-alpha-D-glucosamine 1-phosphate => UDP-N-acetyl-alpha-D-glucosamine. UTP + N-Acetyl-alpha-D-glucosamine 1-phosphate <=> Diphosphate + UDP-N-acetyl-alpha-D-glucosamine (R00416, EC 2.7.7.23). Catalysed by bifunctional UDP-N-acetylglucosamine pyrophosphorylase / glucosamine-1-phosphate N-acetyltransferase: glmU.

Further reactions
- UDP-glucose <=> UDP-alpha-D-galactose (R00291, EC 5.1.3.2). Catalysed by UDP-glucose 4-epimerase: galE (H0O22_09630).

Modules complete in this genome
- UDP-GlcNAc biosynthesis, prokaryotes, Fru-6P => UDP-GlcNAc (M00909)
- UDP-MurNAc biosynthesis, Fru-6P => UDP-MurNAc (M00995)
